Cardiolipin Biosynthesis CL(a-13:0/i-19:0/a-13:0/i-15:0)[rac] (SMP0523886)

Organism: Mus musculus
Category: Metabolite Pathway / Metabolic

Description:
Cardiolipin (CL) is an important component of the inner mitochondrial membrane where it constitutes about 20% of the total lipid composition. It is essential for the optimal function of numerous enzymes that are involved in mitochondrial energy metabolism (Wikipedia). Cardiolipin biosynthesis occurs mainly in the mitochondria, but there also exists an alternative synthesis route for CDP-diacylglycerol that takes place in the endoplasmic reticulum. This second route may supplement this pathway. All membrane-localized enzymes are coloured dark green in the image. First, dihydroxyacetone phosphate (or glycerone phosphate) from glycolysis is used by the cytosolic enzyme glycerol-3-phosphate dehydrogenase [NAD(+)] to synthesize sn-glycerol 3-phosphate. Second, the mitochondrial outer membrane enzyme glycerol-3-phosphate acyltransferase esterifies an acyl-group to the sn-1 position of sn-glycerol 3-phosphate to form 1-acyl-sn-glycerol 3-phosphate (lysophosphatidic acid or LPA). Third, the enzyme 1-acyl-sn-glycerol-3-phosphate acyltransferase converts LPA into phosphatidic acid (PA or 1,2-diacyl-sn-glycerol 3-phosphate) by esterifying an acyl-group to the sn-2 position of the glycerol backbone. PA is then transferred to the inner mitochondrial membrane to continue cardiolipin synthesis. Fourth, magnesium-dependent phosphatidate cytidylyltransferase catalyzes the conversion of PA into CDP-diacylglycerol. Fifth, CDP-diacylglycerol--glycerol-3-phosphate 3-phosphatidyltransferase synthesizes phosphatidylglycerophosphate (PGP). Sixth, phosphatidylglycerophosphatase and protein-tyrosine phosphatase dephosphorylates PGP to form phosphatidylglycerol (PG). Last, cardiolipin synthase catalyzes the synthesis of cardiolipin by transferring a phosphatidyl group from a second CDP-diacylglycerol to PG. It requires a divalent metal cation cofactor.

Reactions among these elements:
1. Dihydroxyacetone phosphate + NADH => Glycerol 3-phosphate + NAD; enzyme: Glycerol-3-phosphate dehydrogenase [NAD(+)], cytoplasmic (Gpd1)
2. Anteisotridecanoyl-CoA + Glycerol 3-phosphate => Coenzyme A + LysoPA(a-13:0/0:0); enzyme: Glycerol-3-phosphate acyltransferase
3. LysoPA(a-13:0/0:0) + Isononadecanoyl-CoA => PA(a-13:0/i-19:0) + Coenzyme A; enzyme: 1-Acyl-sn-glycerol-3-phosphate acyltransferase epsilon
4. Cytidine triphosphate + PA(a-13:0/i-19:0) => Pyrophosphate + CDP-DG(a-13:0/i-19:0); enzyme: Phosphatidate cytidylyltransferase 2
5. CDP-DG(a-13:0/i-19:0) + Glycerol 3-phosphate => PGP(a-13:0/i-19:0) + Cytidine monophosphate; enzyme: CDP-diacylglycerol--glycerol-3-phosphate 3-phosphatidyltransferase, mitochondrial

Proteins:
Glycerol-3-phosphate dehydrogenase [NAD(+)], cytoplasmic (Gpd1, P13707); Glycerol-3-phosphate dehydrogenase [NAD(+)], cytoplasmic (Gpd1, Q5DTS5); 1-Acyl-sn-glycerol-3-phosphate acyltransferase epsilon (Agpat5, Q9D1E8); 1-acyl-sn-glycerol-3-phosphate acyltransferase epsilon (Agpat5, Q8CGN6); Phosphatidate cytidylyltransferase 2 (Cds2, Q99L43); Phosphatidate cytidylyltransferase 2 (Cds2, Q6NSU1); CDP-diacylglycerol--glycerol-3-phosphate 3-phosphatidyltransferase, mitochondrial (Pgs1, Q8BHF7); CDP-diacylglycerol--glycerol-3-phosphate 3-phosphatidyltransferase, mitochondrial (Pgs1, Q8R4R7); Phosphatidylglycerophosphatase and protein-tyrosine phosphatase 1 (Ptpmt1, Q66GT5); Phosphatidylglycerophosphatase and protein-tyrosine phosphatase 1 (Ptpmt1, Q9D622); Glycerol-3-phosphate acyltransferase; Cardiolipin synthase

Genes in the diagram:
Gpam, Crls1

Metabolites:
Anteisotridecanoyl-CoA; CDP-DG(a-13:0/i-15:0); CDP-DG(a-13:0/i-19:0); Coenzyme A; Cytidine monophosphate; Cytidine triphosphate; Dihydroxyacetone phosphate; Glycerol 3-phosphate; Hydrogen Ion; Isononadecanoyl-CoA; LysoPA(a-13:0/0:0); NAD; NADH; PA(a-13:0/i-19:0); PG(16:0/16:0); PGP(a-13:0/i-19:0); Phosphate; Pyrophosphate; Water

References:
PMID 3027100, PMID 3755721, PMID 3015943, PMID 1721057, PMID 16682971, PMID 16141072